beta-Alanine metabolism in Homo sapiens
Subsystem of ecModel_batch (SysBioChalmers/EnzymeConstrained_humanModels), a genome-scale metabolic model of Homo sapiens. It holds 25 reactions and 11 genes.

1. HMR_7991
   H2O + O2 + spermidine -> 1,3-diaminopropane + 4-aminobutanal + H2O2  (cytosol)

2. (No1) (HMR_7992No1)
   1,3-diaminopropane [cytosol] + H2O [cytosol] + O2 [cytosol] + 2.5253e-06 prot_Q16853 [extracellular] -> 3-amino-propanal [cytosol] + H2O2 [cytosol] + NH3 [cytosol]
   Genes: AOC3

3. (arm) (arm_HMR_4079)
   3-amino-propanal + H2O + NADP+ -> pmet_HMR_4079  (cytosol)
   Genes: ALDH3A2 or ALDH2 or ALDH1B1 or ALDH9A1 or ALDH7A1

4. (No1) (HMR_4079No1)
   7.4873e-05 prot_P51648 [extracellular] + pmet_HMR_4079 [cytosol] -> beta-alanine [cytosol] + H+ [cytosol] + NADPH [cytosol]
   Genes: ALDH3A2

5. (No1) (HMR_4425No1)
   ATP [cytosol] + beta-alanine [cytosol] + histidine [cytosol] + 5.9577e-05 prot_A5YM72 [extracellular] -> AMP [cytosol] + carnosine [cytosol] + PPi [cytosol]
   Genes: CARNS1

6. (No1) (HMR_4427No1)
   carnosine [cytosol] + H2O [cytosol] + 4.4803e-06 prot_Q96KP4 [extracellular] -> beta-alanine [cytosol] + histidine [cytosol]
   Genes: CNDP2

7. (No2) (HMR_4079No2)
   7.4873e-05 prot_P05091 [extracellular] + pmet_HMR_4079 [cytosol] -> beta-alanine [cytosol] + H+ [cytosol] + NADPH [cytosol]
   Genes: ALDH2

8. (No3) (HMR_4079No3)
   7.4873e-05 prot_P30837 [extracellular] + pmet_HMR_4079 [cytosol] -> beta-alanine [cytosol] + H+ [cytosol] + NADPH [cytosol]
   Genes: ALDH1B1

9. (No4) (HMR_4079No4)
   7.4873e-05 prot_P49189 [extracellular] + pmet_HMR_4079 [cytosol] -> beta-alanine [cytosol] + H+ [cytosol] + NADPH [cytosol]
   Genes: ALDH9A1

10. (No5) (HMR_4079No5)
   1.0064e-06 prot_P49419 [extracellular] + pmet_HMR_4079 [cytosol] -> beta-alanine [cytosol] + H+ [cytosol] + NADPH [cytosol]
   Genes: ALDH7A1

11. (arm) (arm_HMR_7993)
   3-amino-propanal + H2O + NAD+ -> pmet_HMR_7993  (cytosol)
   Genes: ALDH3A2 or ALDH2 or ALDH1B1 or ALDH9A1 or ALDH7A1

12. (No1) (HMR_7993No1)
   7.9365e-05 prot_P51648 [extracellular] + pmet_HMR_7993 [cytosol] -> beta-alanine [cytosol] + H+ [cytosol] + NADH [cytosol]
   Genes: ALDH3A2

13. (No2) (HMR_7993No2)
   7.9365e-05 prot_P05091 [extracellular] + pmet_HMR_7993 [cytosol] -> beta-alanine [cytosol] + H+ [cytosol] + NADH [cytosol]
   Genes: ALDH2

14. (No3) (HMR_7993No3)
   7.9365e-05 prot_P30837 [extracellular] + pmet_HMR_7993 [cytosol] -> beta-alanine [cytosol] + H+ [cytosol] + NADH [cytosol]
   Genes: ALDH1B1

15. (No4) (HMR_7993No4)
   7.9365e-05 prot_P49189 [extracellular] + pmet_HMR_7993 [cytosol] -> beta-alanine [cytosol] + H+ [cytosol] + NADH [cytosol]
   Genes: ALDH9A1

16. (No5) (HMR_7993No5)
   7.9365e-05 prot_P49419 [extracellular] + pmet_HMR_7993 [cytosol] -> beta-alanine [cytosol] + H+ [cytosol] + NADH [cytosol]
   Genes: ALDH7A1

17. (No1) (HMR_4689No1)
   4-aminobutanal [cytosol] + H2O [cytosol] + NAD+ [cytosol] + 7.9365e-05 prot_P49189 [extracellular] -> 4-aminobutyrate [cytosol] + H+ [cytosol] + NADH [cytosol]
   Genes: ALDH9A1

18. (No1) (HMR_4330No1)
   3-oxopropanoate [mitochondria] + glutamate [mitochondria] + 9.5238e-06 prot_P80404 [extracellular] -> AKG [mitochondria] + beta-alanine [mitochondria]
   Genes: ABAT

19. (reversible) (No1) (HMR_4330_REVNo1)
   AKG [mitochondria] + beta-alanine [mitochondria] + 9.5238e-06 prot_P80404 [extracellular] -> 3-oxopropanoate [mitochondria] + glutamate [mitochondria]
   Genes: ABAT

20. (arm) (arm_HMR_4735)
   acrylyl-CoA + H2O -> pmet_HMR_4735  (mitochondria)
   Genes: HADHA or ECHS1

21. (No1) (HMR_4735No1)
   2.3837e-06 prot_P40939 [extracellular] + pmet_HMR_4735 [mitochondria] -> 3-hydroxypropionyl-CoA [mitochondria]
   Genes: HADHA

22. (reversible) (arm) (arm_HMR_4735_REV)
   3-hydroxypropionyl-CoA -> pmet_HMR_4735_REV  (mitochondria)
   Genes: HADHA or ECHS1

23. (reversible) (No1) (HMR_4735_REVNo1)
   2.3837e-06 prot_P40939 [extracellular] + pmet_HMR_4735_REV [mitochondria] -> acrylyl-CoA [mitochondria] + H2O [mitochondria]
   Genes: HADHA

24. (reversible) (No2) (HMR_4735_REVNo2)
   4.9017e-08 prot_P30084 [extracellular] + pmet_HMR_4735_REV [mitochondria] -> acrylyl-CoA [mitochondria] + H2O [mitochondria]
   Genes: ECHS1

25. (No2) (HMR_4735No2)
   4.9017e-08 prot_P30084 [extracellular] + pmet_HMR_4735 [mitochondria] -> 3-hydroxypropionyl-CoA [mitochondria]
   Genes: ECHS1